One subsystem of P2_F2 (Mvgnu/glyclact), a genome-scale metabolic model of an organism or community that the file does not name: 5 reactions.
The model file names no subsystems; reactions are grouped by the subsystem or pathway that their identifiers have in BiGG, VMH, KEGG or MetaCyc, so a group may be only a fragment of its pathway.

1. Benzoylsuccinyl-CoA thiolase
   Coenzyme A + 4 H+ + O-Succinylbenzoyl-CoA <-> Benzoyl-CoA + Succinyl-CoA  (cytosol)
   MetaNetX MNXR96324

2. Succinyl:benzoate CoA transferase
   Benzoate + 4 H+ + Succinyl-CoA <-> Benzoyl-CoA + Succinate  (cytosol)
   MetaNetX MNXR104614

3. Benzyl alcohol dehydrogenase, EC 1.1.1.1, 1.1.1.21, 1.1.1.90
   Benzyl alcohol + Nicotinamide adenine dinucleotide <-> Benzaldehyde + H+ + Nicotinamide adenine dinucleotide - reduced  (cytosol)
   KEGG R01487, R01763; MetaNetX MNXR96362

4. Benzaldehyde dehydrogenase, EC 1.2.1.28, 1.2.1.29
   Benzaldehyde + H2O + Nicotinamide adenine dinucleotide <-> Benzoate + 2 H+ + Nicotinamide adenine dinucleotide - reduced  (cytosol)
   Rhea 11840, 11841; KEGG R01419, R01486; MetaNetX MNXR96365

5. P-cresol methylhydroxylase / 4-hydroxybenzyl alcohol dehydrogenase(membrane bound, enzyme)
   4-Hydroxy-benzyl alcohol [periplasm] + Menaquinone 8 [cytosol] -> 4-Hydroxybenzaldehyde [periplasm] + Menaquinol 8 [cytosol]
   MetaNetX MNXR102414

Subsystem: Aromatic Compound degradation